halo_metacycmodel_60 (Halo-GEM): L-ornithine biosynthesis II
Organism: an organism that the file does not name
4 reactions and 4 genes.

reaction | equation | compartment | EC | gene rule | PMID
glutamate-5-semialdehyde dehydrogenase;gamma-glutamyl phosphate reductase | gamma-L-glutamyl 5-phosphate + NADPH + H+ → L-glutamate-5-semialdehyde + NADP+ + phosphate | system | 1.2.1.41 | g3557 | -
ornithine aminotransferase;ornithine delta-transaminase;ornithine delta-aminotransferase;ornithine-delta-aminotransferase | 2-oxoglutarate + L-ornithine ⇌ L-glutamate + L-glutamate-5-semialdehyde | system | 2.6.1.13 | g0851 | -
glutamate 5-kinase;gamma-glutamyl kinase | ATP + L-glutamate → ADP + gamma-L-glutamyl 5-phosphate | system | 2.7.2.11 | g2233 | -
glutamate dehydrogenase | L-glutamate + NAD(P)+ + H2O ⇌ 2-oxoglutarate + ammonium + NADH-P-OR-NOP + H+ | system | 1.4.1.3 | g2828 | -